A KEGG organism pathway
Organism: Aeromonas veronii B565 (Prokaryotes > Bacteria > other Gammaproteobacteria > Aeromonas) (part 2 of 9)
Projected from a reference pathway through KEGG orthologs, so not all of it need apply to this organism.

Reaction sequence 6
2) (S)-2-Acetolactate <=> 3-Hydroxy-3-methyl-2-oxobutanoic acid (R05071, EC 1.1.1.86). Catalysed by ketol-acid reductoisomerase: B565_3924.
3) 3-Hydroxy-3-methyl-2-oxobutanoic acid => (R)-2,3-Dihydroxy-3-methylbutanoate. (R)-2,3-Dihydroxy-3-methylbutanoate + NADP+ <=> 3-Hydroxy-3-methyl-2-oxobutanoic acid + NADPH + H+ (R04440, EC 1.1.1.86). Catalysed by ketol-acid reductoisomerase: B565_3924.
Alternative to steps 2-3: (S)-2-Acetolactate => (R)-2,3-Dihydroxy-3-methylbutanoate. (R)-2,3-Dihydroxy-3-methylbutanoate + NADP+ <=> (S)-2-Acetolactate + NADPH + H+ (R04439, EC 1.1.1.86). Catalysed by ketol-acid reductoisomerase: B565_3924.
4) (R)-2,3-Dihydroxy-3-methylbutanoate <=> 3-Methyl-2-oxobutanoic acid. (R)-2,3-Dihydroxy-3-methylbutanoate <=> 3-Methyl-2-oxobutanoic acid + H2O (R04441, EC 4.2.1.9). Catalysed by dihydroxy-acid dehydratase: B565_3838.
5) 3-Methyl-2-oxobutanoic acid <=> L-Valine. L-Valine + 2-Oxoglutarate <=> 3-Methyl-2-oxobutanoic acid + L-Glutamate (R01214, EC 2.6.1.42). Catalysed by branched-chain amino acid aminotransferase: B565_3839.
6) New starting compound: 2-Oxobutanoate <=> (S)-2-Aceto-2-hydroxybutanoate. Pyruvate + 2-Oxobutanoate <=> (S)-2-Aceto-2-hydroxybutanoate + CO2 (R08648, EC 2.2.1.6). Catalysed by acetolactate synthase I/II/III large subunit: B565_3014, B565_3370, B565_3841; acetolactate synthase I/III small subunit: B565_3369; acetolactate synthase II small subunit: B565_3840.
7) (S)-2-Aceto-2-hydroxybutanoate <=> (R)-3-Hydroxy-3-methyl-2-oxopentanoate (R05069, EC 1.1.1.86). Catalysed by ketol-acid reductoisomerase: B565_3924.
8) (R)-3-Hydroxy-3-methyl-2-oxopentanoate => (R)-2,3-Dihydroxy-3-methylpentanoate. (R)-2,3-Dihydroxy-3-methylpentanoate + NADP+ <=> (R)-3-Hydroxy-3-methyl-2-oxopentanoate + NADPH + H+ (R05068, EC 1.1.1.86). Catalysed by ketol-acid reductoisomerase: B565_3924.
9) (R)-2,3-Dihydroxy-3-methylpentanoate <=> (S)-3-Methyl-2-oxopentanoic acid. (R)-2,3-Dihydroxy-3-methylpentanoate <=> (S)-3-Methyl-2-oxopentanoic acid + H2O (R05070, EC 4.2.1.9). Catalysed by dihydroxy-acid dehydratase: B565_3838.
10) (S)-3-Methyl-2-oxopentanoic acid <=> L-Isoleucine. L-Isoleucine + 2-Oxoglutarate <=> (S)-3-Methyl-2-oxopentanoic acid + L-Glutamate (R02199, EC 2.6.1.42). Catalysed by branched-chain amino acid aminotransferase: B565_3839.

Reaction sequence 7
1) alpha-D-Glucose <=> alpha-D-Glucose 6-phosphate. ATP + alpha-D-Glucose <=> ADP + alpha-D-Glucose 6-phosphate (R01786, EC 2.7.1.2). Catalysed by glucokinase: B565_1092. Alternatively: Polyphosphate + alpha-D-Glucose <=> Polyphosphate + alpha-D-Glucose 6-phosphate (R02189, EC 2.7.1.63). Catalysed by polyphosphate glucokinase: B565_3321.
2) alpha-D-Glucose 6-phosphate <=> D-Fructose 6-phosphate (R13199, EC 5.3.1.9). Catalysed by glucose-6-phosphate isomerase: B565_3923.
3) D-Fructose 6-phosphate <=> D-Fructose 1,6-bisphosphate. ATP + D-Fructose 6-phosphate <=> ADP + D-Fructose 1,6-bisphosphate (R00756, EC 2.7.1.11). Catalysed by 6-phosphofructokinase 1: B565_1833.
4) D-Fructose 1,6-bisphosphate <=> Glycerone phosphate + D-Glyceraldehyde 3-phosphate (R01068, EC 4.1.2.13). Catalysed by fructose-bisphosphate aldolase, class II: B565_0761.
5) Glycerone phosphate <=> D-Glyceraldehyde 3-phosphate. D-Glyceraldehyde 3-phosphate <=> Glycerone phosphate (R01015, EC 5.3.1.1). Catalysed by triosephosphate isomerase (TIM): B565_1834.
6) D-Glyceraldehyde 3-phosphate <=> 3-Phospho-D-glyceroyl phosphate. D-Glyceraldehyde 3-phosphate + Orthophosphate + NAD+ <=> 3-Phospho-D-glyceroyl phosphate + NADH + H+ (R01061, EC 1.2.1.12). Catalysed by glyceraldehyde 3-phosphate dehydrogenase (phosphorylating): B565_0627, B565_0887.
7) 3-Phospho-D-glyceroyl phosphate <=> 3-Phospho-D-glycerate. ATP + 3-Phospho-D-glycerate <=> ADP + 3-Phospho-D-glyceroyl phosphate (R01512, EC 2.7.2.3). Catalysed by phosphoglycerate kinase: B565_0760.
8) 3-Phospho-D-glycerate <=> 2-Phospho-D-glycerate. 2-Phospho-D-glycerate <=> 3-Phospho-D-glycerate (R01518, EC 5.4.2.12). Catalysed by 2,3-bisphosphoglycerate-independent phosphoglycerate mutase: B565_0167.
9) 2-Phospho-D-glycerate <=> Phosphoenolpyruvate. 2-Phospho-D-glycerate <=> Phosphoenolpyruvate + H2O (R00658, EC 4.2.1.11). Catalysed by enolase 1/2/3: B565_0690.
10) Phosphoenolpyruvate <=> Pyruvate. ATP + Pyruvate <=> ADP + Phosphoenolpyruvate (R00200, EC 2.7.1.40). Catalysed by pyruvate kinase: B565_1094, B565_2872.

Reaction sequence 8
1) L-Glutamate <=> L-Glutamyl-tRNA(Glu). tRNA(Glu) + L-Glutamate + ATP <=> L-Glutamyl-tRNA(Glu) + Diphosphate + AMP (R05578, EC 6.1.1.17). Catalysed by glutamyl-tRNA synthetase: B565_3277.
2) L-Glutamyl-tRNA(Glu) <=> (S)-4-Amino-5-oxopentanoate. L-Glutamyl-tRNA(Glu) + NADPH + H+ <=> (S)-4-Amino-5-oxopentanoate + tRNA(Glu) + NADP+ (R04109, EC 1.2.1.70). Catalysed by glutamyl-tRNA reductase: B565_1001.
3) (S)-4-Amino-5-oxopentanoate <=> 5-Aminolevulinate. 5-Aminolevulinate <=> (S)-4-Amino-5-oxopentanoate (R02272, EC 5.4.3.8). Catalysed by glutamate-1-semialdehyde 2,1-aminomutase: B565_3584.
4) 5-Aminolevulinate <=> Porphobilinogen. 2 5-Aminolevulinate <=> Porphobilinogen + 2 H2O (R00036, EC 4.2.1.24). Catalysed by porphobilinogen synthase: B565_3978.
5) Porphobilinogen <=> Hydroxymethylbilane. 4 Porphobilinogen + H2O <=> Hydroxymethylbilane + 4 Ammonia (R00084, EC 2.5.1.61). Catalysed by hydroxymethylbilane synthase: B565_0278.
6) Hydroxymethylbilane <=> Uroporphyrinogen III. Hydroxymethylbilane <=> Uroporphyrinogen III + H2O (R03165, EC 4.2.1.75). Catalysed by uroporphyrinogen-III synthase: B565_0277.
7) Uroporphyrinogen III <=> Coproporphyrinogen III. Uroporphyrinogen III <=> Coproporphyrinogen III + 4 CO2 (R03197, EC 4.1.1.37). Catalysed by uroporphyrinogen decarboxylase: B565_0757.
8) Coproporphyrinogen III <=> Protoporphyrinogen IX. Coproporphyrinogen III + Oxygen <=> Protoporphyrinogen IX + 2 CO2 + 2 H2O (R03220, EC 1.3.3.3). Catalysed by coproporphyrinogen III oxidase: B565_3803. Alternatively: Coproporphyrinogen III + 2 S-Adenosyl-L-methionine <=> Protoporphyrinogen IX + 2 CO2 + 2 L-Methionine + 2 5'-Deoxyadenosine (R06895, EC 1.3.98.3). Catalysed by oxygen-independent coproporphyrinogen III oxidase: B565_3796.
9) Protoporphyrinogen IX <=> Protoporphyrin. Protoporphyrinogen IX + 3 Quinone <=> Protoporphyrin + 3 Hydroquinone (R09489, EC 1.3.5.3). Catalysed by menaquinone-dependent protoporphyrinogen oxidase: B565_3929.
10) Protoporphyrin <=> Heme. Protoporphyrin + Fe2+ <=> Heme + 2 H+ (R00310, EC 4.98.1.1). Catalysed by protoporphyrin/coproporphyrin ferrochelatase: B565_2269.

Reaction sequence 9
1) 5-Phospho-alpha-D-ribose 1-diphosphate <=> 1-(5-Phospho-D-ribosyl)-ATP. 1-(5-Phospho-D-ribosyl)-ATP + Diphosphate <=> ATP + 5-Phospho-alpha-D-ribose 1-diphosphate (R01071, EC 2.4.2.17). Catalysed by ATP phosphoribosyltransferase: B565_1881.
2) 1-(5-Phospho-D-ribosyl)-ATP <=> Phosphoribosyl-AMP. 1-(5-Phospho-D-ribosyl)-ATP + H2O <=> Phosphoribosyl-AMP + Diphosphate (R04035, EC 3.6.1.31). Catalysed by phosphoribosyl-AMP cyclohydrolase / phosphoribosyl-ATP pyrophosphohydrolase: B565_1874.
3) Phosphoribosyl-AMP <=> 5-(5-Phospho-D-ribosylaminoformimino)-1-(5-phosphoribosyl)-imidazole-4-carboxamide. Phosphoribosyl-AMP + H2O <=> 5-(5-Phospho-D-ribosylaminoformimino)-1-(5-phosphoribosyl)-imidazole-4-carboxamide (R04037, EC 3.5.4.19). Catalysed by phosphoribosyl-AMP cyclohydrolase / phosphoribosyl-ATP pyrophosphohydrolase: B565_1874.
4) 5-(5-Phospho-D-ribosylaminoformimino)-1-(5-phosphoribosyl)-imidazole-4-carboxamide <=> N-(5'-Phospho-D-1'-ribulosylformimino)-5-amino-1-(5''-phospho-D-ribosyl)-4-imidazolecarboxamide (R04640, EC 5.3.1.16). Catalysed by phosphoribosylformimino-5-aminoimidazole carboxamide ribotide isomerase: B565_1876.
5) N-(5'-Phospho-D-1'-ribulosylformimino)-5-amino-1-(5''-phospho-D-ribosyl)-4-imidazolecarboxamide <=> D-erythro-1-(Imidazol-4-yl)glycerol 3-phosphate. N-(5'-Phospho-D-1'-ribulosylformimino)-5-amino-1-(5''-phospho-D-ribosyl)-4-imidazolecarboxamide + L-Glutamine <=> D-erythro-1-(Imidazol-4-yl)glycerol 3-phosphate + 1-(5'-Phosphoribosyl)-5-amino-4-imidazolecarboxamide + L-Glutamate (R04558, EC 4.3.2.10). Catalysed by imidazole glycerol-phosphate synthase subunit HisF: B565_1875, B565_2782; imidazole glycerol-phosphate synthase subunit HisH: B565_1877.
6) D-erythro-1-(Imidazol-4-yl)glycerol 3-phosphate <=> 3-(Imidazol-4-yl)-2-oxopropyl phosphate. D-erythro-1-(Imidazol-4-yl)glycerol 3-phosphate <=> 3-(Imidazol-4-yl)-2-oxopropyl phosphate + H2O (R03457, EC 4.2.1.19). Catalysed by imidazoleglycerol-phosphate dehydratase / histidinol-phosphatase: B565_1878.
7) 3-(Imidazol-4-yl)-2-oxopropyl phosphate <=> L-Histidinol phosphate. L-Histidinol phosphate + 2-Oxoglutarate <=> 3-(Imidazol-4-yl)-2-oxopropyl phosphate + L-Glutamate (R03243, EC 2.6.1.9). Catalysed by histidinol-phosphate aminotransferase: B565_1879.
8) L-Histidinol phosphate <=> L-Histidinol. L-Histidinol phosphate + H2O <=> L-Histidinol + Orthophosphate (R03013, EC 3.1.3.15). Catalysed by imidazoleglycerol-phosphate dehydratase / histidinol-phosphatase: B565_1878; histidinol-phosphatase: B565_0235.
9) L-Histidinol <=> L-Histidinal. L-Histidinol + NAD+ <=> L-Histidinal + NADH + H+ (R03012, EC 1.1.1.23). Catalysed by histidinol dehydrogenase: B565_1880.
10) L-Histidinal <=> L-Histidine. L-Histidinal + H2O + NAD+ <=> L-Histidine + NADH + H+ (R01163, EC 1.1.1.23). Catalysed by histidinol dehydrogenase: B565_1880.

Reaction sequence 10
1) UDP-N-acetyl-alpha-D-glucosamine <=> UDP-3-O-(3-hydroxytetradecanoyl)-N-acetylglucosamine. (3R)-3-Hydroxytetradecanoyl-[acyl-carrier protein] + UDP-N-acetyl-alpha-D-glucosamine <=> Acyl-carrier protein + UDP-3-O-(3-hydroxytetradecanoyl)-N-acetylglucosamine (R04567, EC 2.3.1.129). Catalysed by UDP-N-acetylglucosamine acyltransferase: B565_3043.
2) UDP-3-O-(3-hydroxytetradecanoyl)-N-acetylglucosamine <=> UDP-3-O-(3-hydroxytetradecanoyl)-D-glucosamine. UDP-3-O-(3-hydroxytetradecanoyl)-N-acetylglucosamine + H2O <=> UDP-3-O-(3-hydroxytetradecanoyl)-D-glucosamine + Acetate (R04587, EC 3.5.1.108). Catalysed by UDP-3-O-[3-hydroxymyristoyl] N-acetylglucosamine deacetylase: B565_0350.
3) UDP-3-O-(3-hydroxytetradecanoyl)-D-glucosamine <=> UDP-2,3-bis(3-hydroxytetradecanoyl)glucosamine. UDP-3-O-(3-hydroxytetradecanoyl)-D-glucosamine + (3R)-3-Hydroxytetradecanoyl-[acyl-carrier protein] <=> UDP-2,3-bis(3-hydroxytetradecanoyl)glucosamine + Acyl-carrier protein (R04550, EC 2.3.1.191). Catalysed by UDP-3-O-[3-hydroxymyristoyl] glucosamine N-acyltransferase: B565_3045.
4) UDP-2,3-bis(3-hydroxytetradecanoyl)glucosamine <=> Lipid X. UDP-2,3-bis(3-hydroxytetradecanoyl)glucosamine + H2O <=> UMP + Lipid X (R04549, EC 3.6.1.54). Catalysed by UDP-2,3-diacylglucosamine hydrolase: B565_2427.
5) UDP-2,3-bis(3-hydroxytetradecanoyl)glucosamine + Lipid X <=> Lipid A disaccharide. UDP-2,3-bis(3-hydroxytetradecanoyl)glucosamine + Lipid X <=> UDP + Lipid A disaccharide (R04606, EC 2.4.1.182). Catalysed by lipid-A-disaccharide synthase: B565_3042.
6) Lipid A disaccharide <=> 2,3,2'3'-Tetrakis(3-hydroxytetradecanoyl)-D-glucosaminyl-1,6-beta-D-glucosamine 1,4'-bisphosphate. ATP + Lipid A disaccharide <=> ADP + 2,3,2'3'-Tetrakis(3-hydroxytetradecanoyl)-D-glucosaminyl-1,6-beta-D-glucosamine 1,4'-bisphosphate (R04657, EC 2.7.1.130). Catalysed by tetraacyldisaccharide 4'-kinase: B565_2491.
7) 2,3,2'3'-Tetrakis(3-hydroxytetradecanoyl)-D-glucosaminyl-1,6-beta-D-glucosamine 1,4'-bisphosphate <=> 3-Deoxy-D-manno-octulosonyl-lipid IV(A). 2,3,2'3'-Tetrakis(3-hydroxytetradecanoyl)-D-glucosaminyl-1,6-beta-D-glucosamine 1,4'-bisphosphate + CMP-3-deoxy-D-manno-octulosonate <=> 3-Deoxy-D-manno-octulosonyl-lipid IV(A) + CMP (R04658, EC 2.4.99.12). Catalysed by 3-deoxy-D-manno-octulosonic-acid transferase: B565_3895.
8) 3-Deoxy-D-manno-octulosonyl-lipid IV(A) <=> KDO2-lipid IVA. 3-Deoxy-D-manno-octulosonyl-lipid IV(A) + CMP-3-deoxy-D-manno-octulosonate <=> KDO2-lipid IVA + CMP (R05074, EC 2.4.99.13). Catalysed by 3-deoxy-D-manno-octulosonic-acid transferase: B565_3895.
9) KDO2-lipid IVA <=> Lauroyl-KDO2-lipid IV(A). Dodecanoyl-[acyl-carrier protein] + KDO2-lipid IVA <=> Lauroyl-KDO2-lipid IV(A) + Acyl-carrier protein (R05146, EC 2.3.1.241). Catalysed by Kdo2-lipid IVA lauroyltransferase/acyltransferase: B565_0505.
10) Lauroyl-KDO2-lipid IV(A) <=> KDO2-lipid A. Tetradecanoyl-[acp] + Lauroyl-KDO2-lipid IV(A) <=> KDO2-lipid A + Acyl-carrier protein (R05075, EC 2.3.1.243). Catalysed by lauroyl-Kdo2-lipid IVA myristoyltransferase: B565_1725, B565_1726.

Reaction sequence 11
1) L-Aspartate <=> 4-Phospho-L-aspartate. ATP + L-Aspartate <=> ADP + 4-Phospho-L-aspartate (R00480, EC 2.7.2.4). Catalysed by aspartate kinase: B565_1576, B565_3601; bifunctional aspartokinase / homoserine dehydrogenase 1: B565_2813; bifunctional aspartokinase / homoserine dehydrogenase 2: B565_3570.
2) 4-Phospho-L-aspartate <=> L-Aspartate 4-semialdehyde. L-Aspartate 4-semialdehyde + Orthophosphate + NADP+ <=> 4-Phospho-L-aspartate + NADPH + H+ (R02291, EC 1.2.1.11). Catalysed by aspartate-semialdehyde dehydrogenase: B565_1559, B565_2098.
3) L-Aspartate 4-semialdehyde <=> (2S,4S)-4-Hydroxy-2,3,4,5-tetrahydrodipicolinate. L-Aspartate 4-semialdehyde + Pyruvate <=> (2S,4S)-4-Hydroxy-2,3,4,5-tetrahydrodipicolinate + H2O (R10147, EC 4.3.3.7). Catalysed by 4-hydroxy-tetrahydrodipicolinate synthase: B565_3342, B565_3574.
4) (2S,4S)-4-Hydroxy-2,3,4,5-tetrahydrodipicolinate <=> 2,3,4,5-Tetrahydrodipicolinate. 2,3,4,5-Tetrahydrodipicolinate + NAD+ + H2O <=> (2S,4S)-4-Hydroxy-2,3,4,5-tetrahydrodipicolinate + NADH + H+ (R04198, EC 1.17.1.8). Catalysed by 4-hydroxy-tetrahydrodipicolinate reductase: B565_1411. Alternatively: 2,3,4,5-Tetrahydrodipicolinate + NADP+ + H2O <=> (2S,4S)-4-Hydroxy-2,3,4,5-tetrahydrodipicolinate + NADPH + H+ (R04199, EC 1.17.1.8). Catalysed by 4-hydroxy-tetrahydrodipicolinate reductase: B565_1411.
5) 2,3,4,5-Tetrahydrodipicolinate <=> N-Succinyl-2-L-amino-6-oxoheptanedioate. Succinyl-CoA + 2,3,4,5-Tetrahydrodipicolinate + H2O <=> CoA + N-Succinyl-2-L-amino-6-oxoheptanedioate (R04365, EC 2.3.1.117). Catalysed by 2,3,4,5-tetrahydropyridine-2,6-dicarboxylate N-succinyltransferase: B565_3058.
6) N-Succinyl-2-L-amino-6-oxoheptanedioate <=> N-Succinyl-LL-2,6-diaminoheptanedioate. N-Succinyl-LL-2,6-diaminoheptanedioate + 2-Oxoglutarate <=> N-Succinyl-2-L-amino-6-oxoheptanedioate + L-Glutamate (R04475, EC 2.6.1.17). Catalysed by acetylornithine/N-succinyldiaminopimelate aminotransferase: B565_0979.
7) N-Succinyl-LL-2,6-diaminoheptanedioate <=> LL-2,6-Diaminoheptanedioate. N-Succinyl-LL-2,6-diaminoheptanedioate + H2O <=> Succinate + LL-2,6-Diaminoheptanedioate (R02734, EC 3.5.1.18). Catalysed by succinyl-diaminopimelate desuccinylase: B565_2709.
8) LL-2,6-Diaminoheptanedioate <=> meso-2,6-Diaminoheptanedioate (R02735, EC 5.1.1.7). Catalysed by diaminopimelate epimerase: B565_0283.
9) meso-2,6-Diaminoheptanedioate <=> L-Lysine. meso-2,6-Diaminoheptanedioate <=> L-Lysine + CO2 (R00451, EC 4.1.1.20). Catalysed by diaminopimelate decarboxylase: B565_0282.

Reaction sequence 12 (genes listed for only part of it)
1) L-Aspartate <=> 4-Phospho-L-aspartate. Reaction R00480 (B565_1576, B565_3601, B565_2813, B565_3570), as in step 1 of reaction sequence 11.
2) 4-Phospho-L-aspartate <=> L-Aspartate 4-semialdehyde. Reaction R02291 (B565_1559, B565_2098), as in step 2 of reaction sequence 11.
3) L-Aspartate 4-semialdehyde <=> L-Homoserine. L-Homoserine + NAD+ <=> L-Aspartate 4-semialdehyde + NADH + H+ (R01773, EC 1.1.1.3). Catalysed by bifunctional aspartokinase / homoserine dehydrogenase 1: B565_2813; bifunctional aspartokinase / homoserine dehydrogenase 2: B565_3570. Alternatively: L-Homoserine + NADP+ <=> L-Aspartate 4-semialdehyde + NADPH + H+ (R01775, EC 1.1.1.3). Catalysed by bifunctional aspartokinase / homoserine dehydrogenase 1: B565_2813; bifunctional aspartokinase / homoserine dehydrogenase 2: B565_3570.
4) L-Homoserine <=> O-Succinyl-L-homoserine. Succinyl-CoA + L-Homoserine <=> CoA + O-Succinyl-L-homoserine (R01777, EC 2.3.1.46). Catalysed by homoserine O-succinyltransferase/O-acetyltransferase: B565_0451.
5) O-Succinyl-L-homoserine <=> L-Cystathionine. O-Succinyl-L-homoserine + L-Cysteine <=> L-Cystathionine + Succinate (R03260, EC 2.5.1.48). Catalysed by cystathionine gamma-synthase: B565_3569.
6) From the product of step 3: L-Homoserine <=> O-Phospho-L-homoserine. ATP + L-Homoserine <=> ADP + O-Phospho-L-homoserine (R01771, EC 2.7.1.39). Catalysed by homoserine kinase: B565_2812.
7) O-Phospho-L-homoserine <=> L-Cystathionine. Reaction R13363. No gene is listed for this step.
8) L-Cystathionine <=> L-Homocysteine. L-Cystathionine + H2O <=> L-Homocysteine + Ammonia + Pyruvate (R01286, EC 4.4.1.13). Catalysed by cysteine-S-conjugate beta-lyase: B565_1018, B565_1179, B565_3637.
9) L-Homocysteine <=> L-Methionine. 5-Methyltetrahydrofolate + L-Homocysteine <=> Tetrahydrofolate + L-Methionine (R00946, EC 2.1.1.13). Catalysed by 5-methyltetrahydrofolate--homocysteine methyltransferase: B565_3632. Alternatively: 5-Methyltetrahydropteroyltri-L-glutamate + L-Homocysteine <=> Tetrahydropteroyltri-L-glutamate + L-Methionine (R04405, EC 2.1.1.14). Catalysed by 5-methyltetrahydropteroyltriglutamate--homocysteine methyltransferase: B565_1640.

Reaction sequence 13
1) GTP <=> 2,5-Diamino-6-(5-phospho-D-ribosylamino)pyrimidin-4(3H)-one. GTP + 4 H2O <=> Formate + 2,5-Diamino-6-(5-phospho-D-ribosylamino)pyrimidin-4(3H)-one + 2 Orthophosphate (R00425, EC 3.5.4.25). Catalysed by GTP cyclohydrolase II: B565_2312; 3,4-dihydroxy 2-butanone 4-phosphate synthase / GTP cyclohydrolase II: B565_3221.
2) 2,5-Diamino-6-(5-phospho-D-ribosylamino)pyrimidin-4(3H)-one <=> 5-Amino-6-(5'-phosphoribosylamino)uracil. 2,5-Diamino-6-(5-phospho-D-ribosylamino)pyrimidin-4(3H)-one + H2O <=> 5-Amino-6-(5'-phosphoribosylamino)uracil + Ammonia (R03459, EC 3.5.4.26). Catalysed by diaminohydroxyphosphoribosylaminopyrimidine deaminase / 5-amino-6-(5-phosphoribosylamino)uracil reductase: B565_3223.
3) 5-Amino-6-(5'-phosphoribosylamino)uracil <=> 5-Amino-6-(5'-phospho-D-ribitylamino)uracil. 5-Amino-6-(5'-phospho-D-ribitylamino)uracil + NADP+ <=> 5-Amino-6-(5'-phosphoribosylamino)uracil + NADPH + H+ (R03458, EC 1.1.1.193). Catalysed by diaminohydroxyphosphoribosylaminopyrimidine deaminase / 5-amino-6-(5-phosphoribosylamino)uracil reductase: B565_3223.
4) 5-Amino-6-(5'-phospho-D-ribitylamino)uracil <=> 5-Amino-6-(1-D-ribitylamino)uracil. 5-Amino-6-(5'-phospho-D-ribitylamino)uracil + H2O <=> 5-Amino-6-(1-D-ribitylamino)uracil + Orthophosphate (R07280, EC 3.1.3.104). Catalysed by FMN hydrolase / 5-amino-6-(5-phospho-D-ribitylamino)uracil phosphatase: B565_0286.
5) New starting compound: D-Ribulose 5-phosphate <=> L-3,4-Dihydroxybutan-2-one 4-phosphate. D-Ribulose 5-phosphate <=> L-3,4-Dihydroxybutan-2-one 4-phosphate + Formate (R07281, EC 4.1.99.12). Catalysed by 3,4-dihydroxy 2-butanone 4-phosphate synthase: B565_1299; 3,4-dihydroxy 2-butanone 4-phosphate synthase / GTP cyclohydrolase II: B565_3221.
6) 5-Amino-6-(1-D-ribitylamino)uracil + L-3,4-Dihydroxybutan-2-one 4-phosphate <=> 6,7-Dimethyl-8-(D-ribityl)lumazine. 5-Amino-6-(1-D-ribitylamino)uracil + L-3,4-Dihydroxybutan-2-one 4-phosphate <=> 6,7-Dimethyl-8-(D-ribityl)lumazine + 2 H2O + Orthophosphate (R04457, EC 2.5.1.78). Catalysed by 6,7-dimethyl-8-ribityllumazine synthase: B565_3220.
7) 6,7-Dimethyl-8-(D-ribityl)lumazine <=> Riboflavin. 2 6,7-Dimethyl-8-(D-ribityl)lumazine <=> Riboflavin + 5-Amino-6-(1-D-ribitylamino)uracil (R00066, EC 2.5.1.9). Catalysed by riboflavin synthase: B565_1807, B565_3222.
8) Riboflavin <=> FMN. ATP + Riboflavin <=> ADP + FMN (R00549, EC 2.7.1.26). Catalysed by riboflavin kinase / FMN adenylyltransferase: B565_3474.
9) FMN <=> FAD. ATP + FMN <=> Diphosphate + FAD (R00161, EC 2.7.7.2). Catalysed by riboflavin kinase / FMN adenylyltransferase: B565_3474.

Reaction sequence 14
1) L-Leucine <=> 4-Methyl-2-oxopentanoate. L-Leucine + 2-Oxoglutarate <=> 4-Methyl-2-oxopentanoate + L-Glutamate (R01090, EC 2.6.1.42). Catalysed by branched-chain amino acid aminotransferase: B565_3839.
2) 4-Methyl-2-oxopentanoate + Enzyme N6-(lipoyl)lysine => [Dihydrolipoyllysine-residue (2-methylpropanoyl)transferase] S-(3-methylbutanoyl)dihydrolipoyllysine. 4-Methyl-2-oxopentanoate + Thiamin diphosphate <=> 3-Methyl-1-hydroxybutyl-ThPP + CO2 (R07601, EC 1.2.4.4). Catalysed by 2-oxoisovalerate dehydrogenase E1 component subunit alpha: B565_2631; 2-oxoisovalerate dehydrogenase E1 component subunit beta: B565_2630. Then: 3-Methyl-1-hydroxybutyl-ThPP + Enzyme N6-(lipoyl)lysine <=> [Dihydrolipoyllysine-residue (2-methylpropanoyl)transferase] S-(3-methylbutanoyl)dihydrolipoyllysine + Thiamin diphosphate (R07602, EC 1.2.4.4). Catalysed by 2-oxoisovalerate dehydrogenase E1 component subunit alpha: B565_2631; 2-oxoisovalerate dehydrogenase E1 component subunit beta: B565_2630.
3) [Dihydrolipoyllysine-residue (2-methylpropanoyl)transferase] S-(3-methylbutanoyl)dihydrolipoyllysine <=> 3-Methylbutanoyl-CoA + Enzyme N6-(dihydrolipoyl)lysine. 3-Methylbutanoyl-CoA + Enzyme N6-(dihydrolipoyl)lysine <=> CoA + [Dihydrolipoyllysine-residue (2-methylpropanoyl)transferase] S-(3-methylbutanoyl)dihydrolipoyllysine (R04097, EC 2.3.1.168). Catalysed by 2-oxoisovalerate dehydrogenase E2 component (dihydrolipoyl transacylase): B565_2629.
4) Enzyme N6-(dihydrolipoyl)lysine <=> Enzyme N6-(lipoyl)lysine. Reaction R07618 (B565_0366), as in step 6 of reaction sequence 4.
5) From the product of step 3: 3-Methylbutanoyl-CoA <=> 3-Methylcrotonyl-CoA. 3-Methylbutanoyl-CoA + FAD <=> 3-Methylcrotonyl-CoA + FADH2 (R04095, EC 1.3.8.4). Catalysed by isovaleryl-CoA dehydrogenase: B565_2184.
6) 3-Methylcrotonyl-CoA <=> 3-Methylglutaconyl-CoA. ATP + 3-Methylcrotonyl-CoA + HCO3- <=> ADP + Orthophosphate + 3-Methylglutaconyl-CoA (R04138, EC 6.4.1.4). Catalysed by 3-methylcrotonyl-CoA carboxylase alpha subunit: B565_2187; 3-methylcrotonyl-CoA carboxylase beta subunit: B565_2185.
7) 3-Methylglutaconyl-CoA <=> (S)-3-Hydroxy-3-methylglutaryl-CoA. (S)-3-Hydroxy-3-methylglutaryl-CoA <=> 3-Methylglutaconyl-CoA + H2O (R02085, EC 4.2.1.18). Catalysed by methylglutaconyl-CoA hydratase: B565_2186.
8) (S)-3-Hydroxy-3-methylglutaryl-CoA <=> Acetoacetate. (S)-3-Hydroxy-3-methylglutaryl-CoA <=> Acetyl-CoA + Acetoacetate (R01360, EC 4.1.3.4). Catalysed by hydroxymethylglutaryl-CoA lyase: B565_2188.

Reaction sequence 15
1) Chorismate <=> Isochorismate (R01717, EC 5.4.4.2). Catalysed by isochorismate synthase: B565_2637; menaquinone-specific isochorismate synthase: B565_0487.
2) Isochorismate <=> 2-Succinyl-5-enolpyruvyl-6-hydroxy-3-cyclohexene-1-carboxylate. Isochorismate + 2-Oxoglutarate <=> 2-Succinyl-5-enolpyruvyl-6-hydroxy-3-cyclohexene-1-carboxylate + CO2 (R08165, EC 2.2.1.9). Catalysed by 2-succinyl-5-enolpyruvyl-6-hydroxy-3-cyclohexene-1-carboxylate synthase: B565_0486.
3) 2-Succinyl-5-enolpyruvyl-6-hydroxy-3-cyclohexene-1-carboxylate <=> (1R,6R)-6-Hydroxy-2-succinylcyclohexa-2,4-diene-1-carboxylate. 2-Succinyl-5-enolpyruvyl-6-hydroxy-3-cyclohexene-1-carboxylate <=> (1R,6R)-6-Hydroxy-2-succinylcyclohexa-2,4-diene-1-carboxylate + Pyruvate (R08166, EC 4.2.99.20). Catalysed by 2-succinyl-6-hydroxy-2,4-cyclohexadiene-1-carboxylate synthase: B565_0485.
4) (1R,6R)-6-Hydroxy-2-succinylcyclohexa-2,4-diene-1-carboxylate <=> 2-Succinylbenzoate. 2-Succinylbenzoate + H2O <=> (1R,6R)-6-Hydroxy-2-succinylcyclohexa-2,4-diene-1-carboxylate (R04031, EC 4.2.1.113). Catalysed by o-succinylbenzoate synthase: B565_0483.
5) 2-Succinylbenzoate <=> 2-Succinylbenzoyl-CoA. ATP + 2-Succinylbenzoate + CoA <=> AMP + Diphosphate + 2-Succinylbenzoyl-CoA (R04030, EC 6.2.1.26). Catalysed by o-succinylbenzoate---CoA ligase: B565_0482.
6) 2-Succinylbenzoyl-CoA <=> 1,4-Dihydroxy-2-naphthoyl-CoA. 2-Succinylbenzoyl-CoA <=> 1,4-Dihydroxy-2-naphthoyl-CoA + H2O (R07263, EC 4.1.3.36). Catalysed by naphthoate synthase: B565_0484.
7) 1,4-Dihydroxy-2-naphthoyl-CoA <=> 1,4-Dihydroxy-2-naphthoate. 1,4-Dihydroxy-2-naphthoyl-CoA + H2O <=> 1,4-Dihydroxy-2-naphthoate + CoA (R07262, EC 3.1.2.28). Catalysed by 1,4-dihydroxy-2-naphthoyl-CoA hydrolase: B565_1553.
8) 1,4-Dihydroxy-2-naphthoate + all-trans-Polyprenyl diphosphate <=> Demethylmenaquinol. all-trans-Polyprenyl diphosphate + 1,4-Dihydroxy-2-naphthoate <=> Demethylmenaquinol + Diphosphate + CO2 (R10757, EC 2.5.1.74). Catalysed by 1,4-dihydroxy-2-naphthoate polyprenyltransferase: B565_0488.
9) Demethylmenaquinol <=> Menaquinol. Demethylmenaquinol + S-Adenosyl-L-methionine <=> Menaquinol + S-Adenosyl-L-homocysteine (R09736, EC 2.1.1.163). Catalysed by demethylmenaquinone methyltransferase / 2-methoxy-6-polyprenyl-1,4-benzoquinol methylase: B565_3985.

Reaction sequence 16
1) Chorismate <=> 4-Hydroxybenzoate. 4-Hydroxybenzoate + Pyruvate <=> Chorismate (R01302, EC 4.1.3.40). Catalysed by chorismate lyase: B565_3886.
2) 4-Hydroxybenzoate + all-trans-Polyprenyl diphosphate <=> 4-Hydroxy-3-polyprenylbenzoate. all-trans-Polyprenyl diphosphate + 4-Hydroxybenzoate <=> 4-Hydroxy-3-polyprenylbenzoate + Diphosphate (R05000, EC 2.5.1.39). Catalysed by 4-hydroxybenzoate polyprenyltransferase: B565_3885.
3) 4-Hydroxy-3-polyprenylbenzoate <=> 2-Polyprenylphenol. 2-Polyprenylphenol + CO2 <=> 4-Hydroxy-3-polyprenylbenzoate (R04985, EC 4.1.1.98). Catalysed by 4-hydroxy-3-polyprenylbenzoate decarboxylase: B565_3965; flavin prenyltransferase: B565_0676.
4) 2-Polyprenylphenol <=> 2-Polyprenyl-6-hydroxyphenol. 2-Polyprenylphenol + NADPH + H+ + Oxygen <=> 2-Polyprenyl-6-hydroxyphenol + NADP+ + H2O (R08768, EC 1.14.13.240). Catalysed by 2-polyprenylphenol 6-hydroxylase: B565_1476.
5) 2-Polyprenyl-6-hydroxyphenol <=> 2-Polyprenyl-6-methoxyphenol. 2-Polyprenyl-6-hydroxyphenol + S-Adenosyl-L-methionine <=> 2-Polyprenyl-6-methoxyphenol + S-Adenosyl-L-homocysteine (R08769, EC 2.1.1.222). Catalysed by 2-polyprenyl-6-hydroxyphenyl methylase / 3-demethylubiquinone-9 3-methyltransferase: B565_1909.
6) 2-Polyprenyl-6-methoxyphenol <=> 2-Methoxy-6-all-trans-polyprenyl-1,4-benzoquinol. 2-Polyprenyl-6-methoxyphenol + Oxygen <=> 2-Methoxy-6-all-trans-polyprenyl-1,4-benzoquinol + H2O (R12658, EC 1.14.13.-). Catalysed by 2-octaprenyl-6-methoxyphenol hydroxylase: B565_1475.
7) 2-Methoxy-6-all-trans-polyprenyl-1,4-benzoquinol <=> 5-Methoxy-2-methyl-3-(all-trans-polyprenyl)benzene-1,4-diol. S-Adenosyl-L-methionine + 2-Methoxy-6-all-trans-polyprenyl-1,4-benzoquinol <=> S-Adenosyl-L-homocysteine + 5-Methoxy-2-methyl-3-(all-trans-polyprenyl)benzene-1,4-diol (R09737, EC 2.1.1.201). Catalysed by demethylmenaquinone methyltransferase / 2-methoxy-6-polyprenyl-1,4-benzoquinol methylase: B565_3985.
8) 5-Methoxy-2-methyl-3-(all-trans-polyprenyl)benzene-1,4-diol <=> 3-Demethylubiquinol. 5-Methoxy-2-methyl-3-(all-trans-polyprenyl)benzene-1,4-diol + Reduced acceptor + Oxygen <=> 3-Demethylubiquinol + Acceptor + H2O (R12067, EC 1.14.99.60). Catalysed by 3-demethoxyubiquinol 3-hydroxylase: B565_0918.
9) 3-Demethylubiquinol <=> Ubiquinol. S-Adenosyl-L-methionine + 3-Demethylubiquinol <=> S-Adenosyl-L-homocysteine + Ubiquinol (R12657, EC 2.1.1.64). Catalysed by 2-polyprenyl-6-hydroxyphenyl methylase / 3-demethylubiquinone-9 3-methyltransferase: B565_1909.

Reaction sequence 17
1) Sulfur-carrier protein <=> Adenylyl-[sulfur-carrier protein]. Sulfur-carrier protein + ATP <=> Adenylyl-[sulfur-carrier protein] + Diphosphate (R07459, EC 2.7.7.73). Catalysed by sulfur carrier protein ThiS adenylyltransferase: B565_3623.
2) Adenylyl-[sulfur-carrier protein] <=> Thiocarboxy-[sulfur-carrier protein]. [Enzyme]-S-sulfanylcysteine + Adenylyl-[sulfur-carrier protein] + Reduced acceptor <=> AMP + Thiocarboxy-[sulfur-carrier protein] + [Enzyme]-cysteine + Acceptor (R07461, EC 2.8.1.4). Catalysed by tRNA uracil 4-sulfurtransferase: B565_1449.

This pathway is Metabolic pathways - Aeromonas veronii B565.
KEGG pathway avr01100
